Path2Models BMID000000142412: Peptidoglycan biosynthesis
Organism: Singulisphaera acidiphila (strain ATCC BAA-1392 / DSM 18658 / VKM B-2454 / MOB10)
6 reactions and 6 genes.
The model assigns no subsystems; reactions are grouped by the KEGG pathway of their KEGG reaction, so a group may be only a fragment of its pathway. Arrows are two-way because the pipeline did not curate directions.

reaction | equation | compartment | EC | gene rule | PMID
MNXR5186_i: UDP-N-acetylmuramoyl-L-alanyl-D-glutamate:(L)-meso-2,6-diaminoheptanedioate gamma-ligase (ADP-forming) | H(+) + UDP-N-acetylmuramoyl-L-alanyl-D-gamma-glutamyl-meso-2,6-diaminoheptanedioate(4-) + ADP + phosphate <-> ATP + meso-2,6-diaminopimelic acid dizwitterion + UDP-N-acetylmuramoyl-L-alanyl-D-glutamate(4-) | intracellular | 6.3.2.13 | Sinac_3199 | -
MNXR55986_i: UDP-N-acetylmuramate:L-alanine ligase (ADP-forming) | H(+) + UDP-N-acetylmuramoyl-L-alaninate(3-) + ADP + phosphate <-> ATP + L-alanine zwitterion + UDP-N-acetyl-alpha-D-muramate | intracellular | 6.3.2.8 | Sinac_6150 | -
MNXR56251_i: UDP-N-acetylmuramate:NADP+ oxidoreductase | H(+) + NADH(2-) + UDP-N-acetyl-3-O-(1-carboxylatovinyl)-alpha-D-glucosamine <-> UDP-N-acetyl-alpha-D-muramate + NAD(+) | intracellular | 1.1.1.158 | Sinac_6149 | -
MNXR55988_i: UDP-N-acetylmuramate:NADP+ oxidoreductase | H(+) + UDP-N-acetyl-3-O-(1-carboxylatovinyl)-alpha-D-glucosamine + NADPH <-> NADP(+) + UDP-N-acetyl-alpha-D-muramate | intracellular | 1.1.1.158 | Sinac_6149 | -
MNXR614_i: D-alanine:D-alanine ligase (ADP-forming) | H(+) + D-alanyl-D-alanine + ADP + phosphate <-> 2 D-alanine zwitterion + ATP | intracellular | 6.3.2.4 | Sinac_6202 or Sinac_6203 | -
MNXR56541_i: undecaprenyl-diphosphate phosphohydrolase | H2O + Undecaprenyl diphosphate <-> H(+) + ditrans,octacis-undecaprenyl phosphate + phosphate | intracellular | 3.6.1.27 | Sinac_5927 | -

Genes: Sinac_3199, Sinac_6150, Sinac_6202, Sinac_6203, Sinac_6149, Sinac_5927